Path2Models BMID000000140408: Biosynthesis of unsaturated fatty acids
Organism: Salmonella enterica subsp. enterica serovar Paratyphi B
10 reactions and 9 genes.
The model assigns no subsystems; reactions are grouped by the KEGG pathway of their KEGG reaction, so a group may be only a fragment of its pathway. Arrows are two-way because the pipeline did not curate directions.

1. R07951
   (6Z,9Z,12Z,15Z,18Z)-3-Hydroxytetracosapenta-6,9,12,15,18-enoyl-CoA <-> (2E,6Z,9Z,12Z,15Z,18Z)-Tetracosahexa-2,6,9,12,15,18-enoyl-CoA + H2O  (intracellular)
   Genes: spq:SPAB_00579 or spq:SPAB_04939
   Evidence: PMID 9847135
   KEGG R07951

2. Palmitoyl-CoA hydrolase (R01274), EC 3.1.2.2
   3'-phosphonatoadenosine 5'-(3-{(3R)-4-[(3-{[2-(hexadecanoylsulfanyl)ethyl]amino}-3-oxopropyl)amino]-3-hydroxy-2,2-dimethyl-4-oxobutyl} diphosphate) + H2O <-> 3'-phosphonatoadenosine 5'-{3-[(3R)-3-hydroxy-2,2-dimethyl-4-oxo-4-({3-oxo-3-[(2-sulfanylethyl)amino]propyl}amino)butyl] diphosphate} + hexadecanoate + protium(1+)  (intracellular)
   Genes: spq:SPAB_01508 or spq:SPAB_01397
   Evidence: PMID 9847135
   KEGG R01274

3. Stearoyl-CoA hydrolase (R08174), EC 3.1.2.2
   3'-phosphonatoadenosine 5'-(3-{(3R)-3-hydroxy-2,2-dimethyl-4-[(3-{[2-(octadecanoylsulfanyl)ethyl]amino}-3-oxopropyl)amino]-4-oxobutyl} diphosphate) + H2O <-> 3'-phosphonatoadenosine 5'-{3-[(3R)-3-hydroxy-2,2-dimethyl-4-oxo-4-({3-oxo-3-[(2-sulfanylethyl)amino]propyl}amino)butyl] diphosphate} + octadecanoate + protium(1+)  (intracellular)
   Genes: spq:SPAB_03110
   Evidence: PMID 9847135
   KEGG R08174

4. Oleoyl-CoA hydrolase (R08176), EC 3.1.2.2
   3'-phosphonatoadenosine 5'-{3-[(3R)-3-hydroxy-2,2-dimethyl-4-({3-[(2-{[(9Z)-octadec-9-enoyl]sulfanyl}ethyl)amino]-3-oxopropyl}amino)-4-oxobutyl] diphosphate} + H2O <-> 3'-phosphonatoadenosine 5'-{3-[(3R)-3-hydroxy-2,2-dimethyl-4-oxo-4-({3-oxo-3-[(2-sulfanylethyl)amino]propyl}amino)butyl] diphosphate} + oleate + protium(1+)  (intracellular)
   Genes: spq:SPAB_03110
   Evidence: PMID 9847135
   KEGG R08176

5. R07762, EC 2.3.1.41
   Hexadecanoyl-[acp] + carboxyacetyl-[acyl-carrier protein] + protium(1+) <-> 3-Oxostearoyl-[acp] + holo-[acyl-carrier protein] + dioxidocarbon  (intracellular)
   Genes: spq:SPAB_02326
   Evidence: PMID 9847135
   KEGG R07762

6. R07763, EC 1.1.1.100
   3-Oxostearoyl-[acp] + 2'-O-phosphonatoadenosine 5'-{3-[1-(3-carbamoyl-1,4-dihydropyridin-1-yl)-1,4-anhydro-D-ribitol-5-yl] diphosphate} + H(+) <-> 3-Hydroxyoctadecanoyl-[acp] + 2'-O-phosphonatoadenosine 5'-{3-[1-(3-carbamoylpyridinio)-1,4-anhydro-D-ribitol-5-yl] diphosphate}  (intracellular)
   Genes: spq:SPAB_02328
   Evidence: PMID 9847135
   KEGG R07763

7. R07759
   3'-phosphoadenosine 5'-{3-[(3R)-3-hydroxy-2,2-dimethyl-4-oxo-4-{[3-oxo-3-({2-[(3-oxooctadecanoyl)sulfanyl]ethyl}amino)propyl]amino}butyl] dihydrogen diphosphate} + 2'-O-phosphonatoadenosine 5'-{3-[1-(3-carbamoyl-1,4-dihydropyridin-1-yl)-1,4-anhydro-D-ribitol-5-yl] diphosphate} + H(+) <-> 3'-phosphoadenosine 5'-{3-[(3R)-3-hydroxy-4-{[3-({2-[(3-hydroxyoctadecanoyl)sulfanyl]ethyl}amino)-3-oxopropyl]amino}-2,2-dimethyl-4-oxobutyl] dihydrogen diphosphate} + 2'-O-phosphonatoadenosine 5'-{3-[1-(3-carbamoylpyridinio)-1,4-anhydro-D-ribitol-5-yl] diphosphate}  (intracellular)
   Genes: spq:SPAB_02328
   Evidence: PMID 9847135
   KEGG R07759

8. R07764
   3-Hydroxyoctadecanoyl-[acp] <-> (2E)-Octadecenoyl-[acp] + H2O  (intracellular)
   Genes: spq:SPAB_00291
   Evidence: PMID 9847135
   KEGG R07764

9. R07765
   (2E)-Octadecenoyl-[acp] + adenosine 5'-{3-[1-(3-carbamoyl-1,4-dihydropyridin-1-yl)-1,4-anhydro-D-ribitol-5-yl] diphosphate} + H(+) <-> Octadecanoyl-[acyl-carrier protein] + adenosine 5'-{3-[1-(3-carbamoylpyridinio)-1,4-anhydro-D-ribitol-5-yl] diphosphate}  (intracellular)
   Genes: spq:SPAB_01556
   Evidence: PMID 9847135
   KEGG R07765

10. R07935
   (6Z,9Z,12Z,15Z,18Z,21Z)-3-Hydroxytetracosahexa-6,9,12,15,18,21-enoyl-CoA <-> (2E,6Z,9Z,12Z,15Z,18Z,21Z)-Tetracosahepta-2,6,9,12,15,18,21-enoyl-CoA + H2O  (intracellular)
   Genes: spq:SPAB_00579 or spq:SPAB_04939
   Evidence: PMID 9847135
   KEGG R07935

Genes: spq:SPAB_01556, spq:SPAB_00291, spq:SPAB_02326, spq:SPAB_02328, spq:SPAB_00579, spq:SPAB_04939, spq:SPAB_01508, spq:SPAB_01397, spq:SPAB_03110